Glycine, serine and threonine metabolism in an organism or community that the file does not name
Subsystem of GCF_001421705 (apachecolab/GEM-Generation-Pipeline), a genome-scale metabolic model of an organism or community that the file does not name. It holds 3 reactions and 3 genes.
The model file names no subsystems; reactions are grouped by the subsystem or pathway that their identifiers have in BiGG, VMH, KEGG or MetaCyc, so a group may be only a fragment of its pathway.

1. Betaine-aldehyde dehydrogenase, EC 1.2.1.8
   Betaine aldehyde + H2O + Nicotinamide adenine dinucleotide → Glycine betaine + 2 H+ + Nicotinamide adenine dinucleotide - reduced  (cytosol)
   Genes: WP_055835392.1

2. Serine racemase, EC 5.1.1.10, 5.1.1.18
   L-Serine ⇌ D-Serine  (cytosol)
   Genes: WP_055841975.1

3. L-serine ammonia-lyase, EC 4.3.1.15, 4.3.1.17, 4.3.1.19
   L-Serine → H+ + Ammonia + Pyruvate  (cytosol)
   Genes: WP_055840512.1

Genes: WP_055835392.1, WP_055841975.1, WP_055840512.1